Microcystis_aeruginosa_PCC_9701_net_KBase_model (jackmeersman/ComputationalBiologyResearch): Thiamine metabolism
Organism: Microcystis aeruginosa PCC 9701
7 reactions and 6 genes.
The model file names no subsystems; reactions are grouped by the subsystem or pathway that their identifiers have in BiGG, VMH, KEGG or MetaCyc, so a group may be only a fragment of its pathway.

reaction | equation | compartment | EC | gene rule | PMID
rxn07295_c0: glycine oxidase | Glycine => 3 H+ + Iminoglycine | cytosol_0 | 1.4.3.19 | kb|g.27461.CDS.105 | -
rxn01537_c0: Thiamin hydrolase | H2O + Thiamin => H+ + Toxopyrimidine + 4-Methyl-5--2-hydroxyethyl-thiazole | cytosol_0 | 3.5.99.2 | kb|g.27461.CDS.4112 | -
rxn02484_c0: ATP:4-amino-5-hydroxymethyl-2-methylpyrimidine 5-phosphotransferase | ATP + Toxopyrimidine <=> ADP + H+ + 4-Amino-5-phosphomethyl-2-methylpyrimidine | cytosol_0 | 2.7.1.49 | kb|g.27461.CDS.4210 | -
rxn03108_c0: ATP:4-amino-2-methyl-5-phosphomethylpyrimidine phosphotransferase | ATP + H+ + 4-Amino-5-phosphomethyl-2-methylpyrimidine <=> ADP + 4-Amino-2-methyl-5-diphosphomethylpyrimidine | cytosol_0 | 2.7.4.7 | kb|g.27461.CDS.4210 | -
rxn02305_c0: 2 methyl 4 amino 5 hydroxymethylpyrimidine diphosphate 4 methyl 5 2 phosphoethyl thiazole 2 methyl 4 aminopyridine 5 methenyltransferase | 4-Methyl-5--2-phosphoethyl-thiazole + 4-Amino-2-methyl-5-diphosphomethylpyrimidine <=> PPi + Thiamine phosphate | cytosol_0 | 2.5.1.3 | kb|g.27461.CDS.569 | -
rxn00438_c0: ATP:thiamin-phosphate phosphotransferase | ATP + H+ + Thiamine phosphate <=> ADP + TPP | cytosol_0 | 2.7.4.16 | kb|g.27461.CDS.1756 | -
rxn03909_c0: 1-Deoxy-D-xylulose-5-phosphate pyruvate-lyase (carboxylating) | Pyruvate + H+ + Glyceraldehyde3-phosphate => CO2 + 1-deoxy-D-xylulose5-phosphate | cytosol_0 | 2.2.1.7 | kb|g.27461.CDS.3079 | -